A KEGG organism pathway
Organism: Enterobacter roggenkampii 35734 (Prokaryotes > Bacteria > Enterobacteria > Enterobacter)
Derived from the reference map by orthology, which does not show that the pathway is active here.
Only part of this genome's gene assignments is listed here.

Reactions:
1-Hydroxymethylnaphthalene => 1-Naphthaldehyde. 1-Hydroxymethylnaphthalene + NAD+ <=> 1-Naphthaldehyde + NADH + H+ (R06917, EC 1.1.1.1). Catalysed by S-(hydroxymethyl)glutathione dehydrogenase / alcohol dehydrogenase: LI67_015005; acetaldehyde dehydrogenase / alcohol dehydrogenase: LI67_013195; alcohol dehydrogenase, propanol-preferring: adhP (LI67_014215).
(2-Naphthyl)methanol => 2-Naphthaldehyde. (2-Naphthyl)methanol + NAD+ <=> 2-Naphthaldehyde + NADH + H+ (R06927, EC 1.1.1.1). Catalysed by S-(hydroxymethyl)glutathione dehydrogenase / alcohol dehydrogenase: LI67_015005; acetaldehyde dehydrogenase / alcohol dehydrogenase: LI67_013195; alcohol dehydrogenase, propanol-preferring: adhP.

Name of this pathway: Naphthalene degradation - Enterobacter roggenkampii 35734
KEGG pathway ecls00626
Class: Metabolism > Xenobiotics biodegradation and metabolism
